SRR9275340.asm1 (Gibbons-Lab/2021_microbiome_course_data): Aromatic Compound degradation
Organism: an organism or community that the file does not name
4 reactions and 2 genes.
The model file names no subsystems; reactions are grouped by the subsystem or pathway that their identifiers have in BiGG, VMH, KEGG or MetaCyc, so a group may be only a fragment of its pathway.

1. 2-[hydroxy(phenyl)methyl]-succinyl-CoA dehydrogenase (HMPSCD)
   (Hydroxymethylphenyl)succinyl-CoA + NAD+ ⇌ H+ + NADH + O-Succinylbenzoyl-CoA  (cytosol)
   Genes: k141_141_640 and k141_153_57
   MetaNetX MNXR100668

2. Benzoylsuccinyl-CoA thiolase (BSCT)
   CoA + 4 H+ + O-Succinylbenzoyl-CoA ⇌ Benzoyl-CoA + Succinyl-CoA  (cytosol)
   MetaNetX MNXR96324

3. Succinyl:benzoate CoA transferase (SUCBZT1)
   Benzoate + 4 H+ + Succinyl-CoA ⇌ Benzoyl-CoA + Succinate  (cytosol)
   MetaNetX MNXR104614

4. Benzaldehyde dehydrogenase (BZDH), EC 1.2.1.28, 1.2.1.29
   Benzaldehyde + H2O + NAD+ ⇌ Benzoate + 2 H+ + NADH  (cytosol)
   Rhea 11840, 11841; KEGG R01419, R01486; MetaNetX MNXR96365